Cardiolipin Biosynthesis CL(8:0/13:0/i-18:0/i-24:0) (SMP0307113)

Organism: Mus musculus
Category: Metabolite Pathway / Metabolic

Reactions among these elements:
1. Dihydroxyacetone phosphate + NADH => Glycerol 3-phosphate + NAD; catalysed by Glycerol-3-phosphate dehydrogenase [NAD(+)], cytoplasmic (Gpd1)
2. Octanoyl-CoA + Glycerol 3-phosphate => Coenzyme A + LysoPA(8:0/0:0); catalysed by Glycerol-3-phosphate acyltransferase (Gpam)
3. LysoPA(8:0/0:0) + Tridecanoyl-CoA => Coenzyme A + PA(8:0/13:0); catalysed by 1-Acyl-sn-glycerol-3-phosphate acyltransferase epsilon

Proteins:
Glycerol-3-phosphate dehydrogenase [NAD(+)], cytoplasmic (Gpd1, P13707); Glycerol-3-phosphate dehydrogenase [NAD(+)], cytoplasmic (Gpd1, Q5DTS5); 1-Acyl-sn-glycerol-3-phosphate acyltransferase epsilon (Agpat5, Q9D1E8); 1-acyl-sn-glycerol-3-phosphate acyltransferase epsilon (Agpat5, Q8CGN6); Phosphatidate cytidylyltransferase 2 (Cds2, Q99L43); Phosphatidate cytidylyltransferase 2 (Cds2, Q6NSU1); CDP-diacylglycerol--glycerol-3-phosphate 3-phosphatidyltransferase, mitochondrial (Pgs1, Q8BHF7); CDP-diacylglycerol--glycerol-3-phosphate 3-phosphatidyltransferase, mitochondrial (Pgs1, Q8R4R7); Phosphatidylglycerophosphatase and protein-tyrosine phosphatase 1 (Ptpmt1, Q66GT5); Phosphatidylglycerophosphatase and protein-tyrosine phosphatase 1 (Ptpmt1, Q9D622); Glycerol-3-phosphate acyltransferase; Cardiolipin synthase

Genes in the diagram:
Gpam, Crls1

Metabolites:
CDP-DG(i-18:0/i-24:0); Coenzyme A; Cytidine monophosphate; Cytidine triphosphate; Dihydroxyacetone phosphate; Glycerol 3-phosphate; Hydrogen Ion; LysoPA(8:0/0:0); NAD; NADH; Octanoyl-CoA; PA(8:0/13:0); PG(16:0/16:0); Phosphate; Pyrophosphate; Tridecanoyl-CoA; Water

Description:
Cardiolipin (CL) is an important component of the inner mitochondrial membrane where it constitutes about 20% of the total lipid composition. It is essential for the optimal function of numerous enzymes that are involved in mitochondrial energy metabolism (Wikipedia). Cardiolipin biosynthesis occurs mainly in the mitochondria, but there also exists an alternative synthesis route for CDP-diacylglycerol that takes place in the endoplasmic reticulum. This second route may supplement this pathway. All membrane-localized enzymes are coloured dark green in the image. First, dihydroxyacetone phosphate (or glycerone phosphate) from glycolysis is used by the cytosolic enzyme glycerol-3-phosphate dehydrogenase [NAD(+)] to synthesize sn-glycerol 3-phosphate. Second, the mitochondrial outer membrane enzyme glycerol-3-phosphate acyltransferase esterifies an acyl-group to the sn-1 position of sn-glycerol 3-phosphate to form 1-acyl-sn-glycerol 3-phosphate (lysophosphatidic acid or LPA). Third, the enzyme 1-acyl-sn-glycerol-3-phosphate acyltransferase converts LPA into phosphatidic acid (PA or 1,2-diacyl-sn-glycerol 3-phosphate) by esterifying an acyl-group to the sn-2 position of the glycerol backbone. PA is then transferred to the inner mitochondrial membrane to continue cardiolipin synthesis. Fourth, magnesium-dependent phosphatidate cytidylyltransferase catalyzes the conversion of PA into CDP-diacylglycerol. Fifth, CDP-diacylglycerol--glycerol-3-phosphate 3-phosphatidyltransferase synthesizes phosphatidylglycerophosphate (PGP). Sixth, phosphatidylglycerophosphatase and protein-tyrosine phosphatase dephosphorylates PGP to form phosphatidylglycerol (PG). Last, cardiolipin synthase catalyzes the synthesis of cardiolipin by transferring a phosphatidyl group from a second CDP-diacylglycerol to PG. It requires a divalent metal cation cofactor.

References:
PMID 3027100, PMID 3755721, PMID 3015943, PMID 1721057, PMID 16682971, PMID 16141072